One subsystem of Andres (Talon-Jost/SynCom), a genome-scale metabolic model of an organism or community that the file does not name: 4 reactions and 3 genes.

1. 3-Sulfo-L-alanine carboxy-lyase (taurine-forming), EC 4.1.1.29
   H+ + L-Cysteate → CO2 + Taurine  (cytosol)
   Genes: gnl_DSMZ_unitig_0_quiver_consensus_6863565_6864743
   KEGG R01682; MetaNetX MNXR101032

2. N,N-dimethylaniline,NADPH:oxygen oxidoreductase(N-oxide-forming), EC 1.14.13.8, 1.13.12.11
   H+ + O2 + NADPH + N,N-Dimethylaniline ⇌ H2O + NADP + N,N-Dimethylaniline N-oxide  (cytosol)
   Genes: gnl_DSMZ_unitig_0_quiver_consensus_4102230_4101037 or gnl_DSMZ_unitig_0_quiver_consensus_5486776_5485712
   KEGG R03344; MetaNetX MNXR108107

3. N,N,N-trimethylamine,NADPH:oxygen oxidoreductase (N-oxide-forming), EC 1.14.13.8, 1.13.12.11
   O2 + NADH + (CH3)3N → H2O + NAD + (CH3)3NO  (cytosol)
   Genes: gnl_DSMZ_unitig_0_quiver_consensus_4102230_4101037 or gnl_DSMZ_unitig_0_quiver_consensus_5486776_5485712

4. tamoxifen,NADPH:oxygen oxidoreductase (N-oxide-forming), EC 1.14.13.8, 1.13.12.11
   O2 + NADPH + Tamoxifen ⇌ H2O + NADP + Tamoxifen N-oxide  (cytosol)
   Genes: gnl_DSMZ_unitig_0_quiver_consensus_4102230_4101037 or gnl_DSMZ_unitig_0_quiver_consensus_5486776_5485712
   KEGG R08266; MetaNetX MNXR111821

Genes: gnl_DSMZ_unitig_0_quiver_consensus_6863565_6864743, gnl_DSMZ_unitig_0_quiver_consensus_4102230_4101037, gnl_DSMZ_unitig_0_quiver_consensus_5486776_5485712

Subsystem: taurine biosynthesis I